Metabolic pathways - Clostridium cellulovorans (part 5 of 6)
KEGG pathway ccb01100
Organism: Clostridium cellulovorans (Prokaryotes > Bacteria > Clostridia > Clostridium)
The steps and any description are KEGG's general ones. This genome's genes are matched to them by orthology.

## Further reactions
Folate <=> Tetrahydrofolate. Tetrahydrofolate + 2 NADP+ <=> Folate + 2 NADPH + 2 H+ (R00940, EC 1.5.1.3). Catalysed by dihydrofolate reductase: Clocel_3888.
Dihydrofolate <=> Folate. Dihydrofolate + NADP+ <=> Folate + NADPH + H+ (R02236, EC 1.5.1.3). Catalysed by dihydrofolate reductase: Clocel_3888.
L-Methionine <=> Methanethiol. O-Acetyl-L-homoserine + Methanethiol <=> L-Methionine + Acetate (R00651, EC 2.5.1.49). Catalysed by O-acetylhomoserine (thiol)-lyase: Clocel_2532, Clocel_4114.
Adenosine <=> Adenine. Adenosine + Orthophosphate <=> Adenine + alpha-D-Ribose 1-phosphate (R01561, EC 2.4.2.1). Catalysed by purine-nucleoside phosphorylase: Clocel_2041; purine-nucleoside phosphorylase: Clocel_0908; purine-nucleoside/S-methyl-5'-thioadenosine phosphorylase / adenosine deaminase: Clocel_1851; purine/pyrimidine-nucleoside phosphorylase: Clocel_3895.
AMP <=> Adenine. AMP + Diphosphate <=> Adenine + 5-Phospho-alpha-D-ribose 1-diphosphate (R00190, EC 2.4.2.7). Catalysed by adenine phosphoribosyltransferase: Clocel_2072.
ATP <=> 3',5'-Cyclic AMP. ATP <=> 3',5'-Cyclic AMP + Diphosphate (R00089, EC 4.6.1.1). Catalysed by adenylate cyclase, class 2: Clocel_3185.
3',5'-Cyclic AMP <=> AMP. 3',5'-Cyclic AMP + H2O <=> AMP (R00191, EC 3.1.4.53). Catalysed by 3',5'-cyclic-AMP phosphodiesterase: Clocel_0853, Clocel_3655.
dATP <=> dADP. dATP + Pyruvate <=> dADP + Phosphoenolpyruvate (R01138, EC 2.7.1.40). Catalysed by pyruvate kinase: Clocel_0389.
dADP <=> dAMP. ATP + dAMP <=> ADP + dADP (R01547, EC 2.7.4.3). Catalysed by adenylate kinase: Clocel_3712.
dAMP <=> Deoxyadenosine. dAMP + H2O <=> Deoxyadenosine + Orthophosphate (R02088, EC 3.1.3.5). Catalysed by 5'-nucleotidase: Clocel_1636; 5'/3'-nucleotidase: Clocel_3445; 2',3'-cyclic-nucleotide 2'-phosphodiesterase / 3'-nucleotidase / 5'-nucleotidase: Clocel_2460.
Deoxyadenosine <=> Deoxyinosine. Deoxyadenosine + H2O <=> Deoxyinosine + Ammonia (R02556, EC 3.5.4.4). Catalysed by adenosine deaminase: Clocel_4333.
Deoxyadenosine <=> Adenine. Deoxyadenosine + Orthophosphate <=> Adenine + 2-Deoxy-D-ribose 1-phosphate (R02557, EC 2.4.2.1). Catalysed by purine-nucleoside phosphorylase: Clocel_2041; purine-nucleoside phosphorylase: Clocel_0908.
ATP <=> dATP. ATP + Formate <=> dATP + CO2 + H2O (R11634, EC 1.1.98.6). Catalysed by ribonucleoside-triphosphate reductase (formate): Clocel_0343.
Sulfite <=> Hydrogen sulfide. Sulfite + 3 NADH + 3 H+ <=> Hydrogen sulfide + 3 NAD+ + 3 H2O (R10146). Catalysed by anaerobic sulfite reductase subunit C: Clocel_1004; anaerobic sulfite reductase subunit A: Clocel_1002; anaerobic sulfite reductase subunit B: Clocel_1003.
L-Methionine <=> L-Methionine S-oxide. L-Methionine + Thioredoxin disulfide + H2O <=> L-Methionine S-oxide + Thioredoxin (R02025, EC 1.8.4.14). Catalysed by L-methionine (R)-S-oxide reductase: Clocel_0419.
Cob(I)yrinate a,c diamide <=> Adenosyl cobyrinate a,c diamide. Cob(I)yrinate a,c diamide + ATP <=> Adenosyl cobyrinate a,c diamide + Triphosphate (R05220, EC 2.5.1.17). Catalysed by cob(I)alamin adenosyltransferase: Clocel_2214.
1-(5'-Phosphoribosyl)-5-amino-4-imidazolecarboxamide <=> 5-Amino-4-imidazolecarboxyamide. 1-(5'-Phosphoribosyl)-5-amino-4-imidazolecarboxamide + Diphosphate <=> 5-Amino-4-imidazolecarboxyamide + 5-Phospho-alpha-D-ribose 1-diphosphate (R04378, EC 2.4.2.7). Catalysed by adenine phosphoribosyltransferase: Clocel_2072.
Hypoxanthine <=> Deoxyinosine. Deoxyinosine + Orthophosphate <=> Hypoxanthine + 2-Deoxy-D-ribose 1-phosphate (R02748, EC 2.4.2.1). Catalysed by purine-nucleoside phosphorylase: Clocel_2041; purine-nucleoside phosphorylase: Clocel_0908.
IMP <=> Hypoxanthine. IMP + Diphosphate <=> Hypoxanthine + 5-Phospho-alpha-D-ribose 1-diphosphate (R01132, EC 2.4.2.8). Catalysed by hypoxanthine phosphoribosyltransferase: Clocel_2100, Clocel_3786.
Dimethylallyl diphosphate <=> tRNA containing 6-isopentenyladenosine. Dimethylallyl diphosphate + tRNA adenine <=> Diphosphate + tRNA containing 6-isopentenyladenosine (R01122, EC 2.5.1.75). Catalysed by tRNA dimethylallyltransferase: Clocel_2034.
2-Oxobutanoate <=> Propanoyl-CoA. 2-Oxobutanoate + CoA <=> Propanoyl-CoA + Formate (R06987, EC 2.3.1.54). Catalysed by formate C-acetyltransferase: Clocel_1811.
alpha-D-Glucose <=> D-Fructose (R00878, EC 5.3.1.5). Catalysed by xylose isomerase: Clocel_0590.
D-Fructose <=> D-Fructose 6-phosphate. ATP + D-Fructose <=> ADP + D-Fructose 6-phosphate (R00760, EC 2.7.1.4). Catalysed by fructokinase: Clocel_4290.
D-Fructose 1-phosphate <=> Glycerone phosphate. D-Fructose 1-phosphate <=> Glycerone phosphate + D-Glyceraldehyde (R02568, EC 4.1.2.13). Catalysed by fructose-bisphosphate aldolase, class II: Clocel_0553.
D-Fructose 1-phosphate <=> D-Fructose 1,6-bisphosphate. ATP + D-Fructose 1-phosphate <=> ADP + D-Fructose 1,6-bisphosphate (R13203, EC 2.7.1.56). Catalysed by 1-phosphofructokinase: Clocel_0075.
D-Fructose <=> D-Fructose 1-phosphate. Protein N(pi)-phospho-L-histidine + D-Fructose <=> Protein histidine + D-Fructose 1-phosphate (R03232, EC 2.7.1.202). Catalysed by fructose PTS system EIIBC or EIIC component: Clocel_0076.
alpha-D-Glucose <=> beta-D-Glucose (R01602, EC 5.1.3.3). Catalysed by aldose 1-epimerase: Clocel_1252, Clocel_2590, Clocel_4087.
beta-D-Glucose <=> beta-D-Glucose 6-phosphate. ATP + beta-D-Glucose <=> ADP + beta-D-Glucose 6-phosphate (R01600, EC 2.7.1.2). Catalysed by glucokinase: Clocel_3765.
alpha-D-Glucose 6-phosphate <=> alpha-D-Glucose. Protein N(pi)-phospho-L-histidine + D-Glucose <=> Protein histidine + alpha-D-Glucose 6-phosphate (R02738, EC 2.7.1.199). Catalysed by glucose PTS system EIICBA or EIICB component: Clocel_2778, Clocel_2779.
CTP <=> CMP. CTP + H2O <=> CMP + Diphosphate (R00515, EC 3.6.1.-). Catalysed by nucleoside triphosphate pyrophosphatase: Clocel_2770.
CMP <=> Cytidine. CMP + H2O <=> Cytidine + Orthophosphate (R00511, EC 3.1.3.5). Catalysed by 5'-nucleotidase: Clocel_1636; 5'/3'-nucleotidase: Clocel_3445; 2',3'-cyclic-nucleotide 2'-phosphodiesterase / 3'-nucleotidase / 5'-nucleotidase: Clocel_2460.
Cytidine <=> Uridine. Cytidine + H2O <=> Uridine + Ammonia (R01878, EC 3.5.4.5). Catalysed by cytidine deaminase: Clocel_1449.
Cytidine <=> Cytosine. Cytidine + Orthophosphate <=> Cytosine + alpha-D-Ribose 1-phosphate (R02296, EC 2.4.2.2). Catalysed by pyrimidine-nucleoside phosphorylase: Clocel_2042; purine/pyrimidine-nucleoside phosphorylase: Clocel_3895.
CMP <=> Cytidine. ATP + Cytidine <=> ADP + CMP (R00513, EC 2.7.1.48). Catalysed by uridine kinase: Clocel_0689, Clocel_1840.
CMP <=> Cytidine. UTP + Cytidine <=> UDP + CMP (R00516). Catalysed by uridine kinase: Clocel_0689, Clocel_1840.
CMP <=> Cytidine. GTP + Cytidine <=> GDP + CMP (R00517, EC 2.7.1.48). Catalysed by uridine kinase: Clocel_0689, Clocel_1840.
CMP <=> Cytidine. dATP + Cytidine <=> dADP + CMP (R01548). Catalysed by uridine kinase: Clocel_0689, Clocel_1840.
CMP <=> Cytidine. dGTP + Cytidine <=> dGDP + CMP (R02091). Catalysed by uridine kinase: Clocel_0689, Clocel_1840.
CMP <=> Cytidine. dCTP + Cytidine <=> dCDP + CMP (R02371). Catalysed by uridine kinase: Clocel_0689, Clocel_1840.
CMP <=> Cytidine. dUTP + Cytidine <=> dUDP + CMP (R02372). Catalysed by uridine kinase: Clocel_0689, Clocel_1840.
CDP <=> CMP. ATP + CMP <=> ADP + CDP (R00512, EC 2.7.4.25). Catalysed by CMP/dCMP kinase: Clocel_2139.
dUDP <=> dUMP. ATP + dUMP <=> ADP + dUDP (R02098, EC 2.7.4.9). Catalysed by dTMP kinase: Clocel_0099.
dUMP <=> dCMP. dCMP + H2O <=> dUMP + Ammonia (R01663, EC 3.5.4.12). Catalysed by dCMP deaminase: Clocel_2774.
dUTP <=> UTP. UTP + Formate <=> dUTP + CO2 + H2O (R11635, EC 1.1.98.6). Catalysed by ribonucleoside-triphosphate reductase (formate): Clocel_0343.
CTP <=> dCTP. CTP + Formate <=> dCTP + CO2 + H2O (R11636, EC 1.1.98.6). Catalysed by ribonucleoside-triphosphate reductase (formate): Clocel_0343.
Glutaryl-CoA <=> Glutaconyl-1-CoA. Glutaryl-CoA + Acceptor <=> Glutaconyl-1-CoA + Reduced acceptor (R05579, EC 1.3.99.32). Catalysed by glutaryl-CoA dehydrogenase (non-decarboxylating): Clocel_3947.
L-Serine <=> Dehydroalanine. L-Serine <=> Dehydroalanine + H2O (R00590, EC 4.3.1.17). Catalysed by L-serine dehydratase: Clocel_2246, Clocel_2247.
L-Serine <=> 5,10-Methylenetetrahydromethanopterin. L-Serine + 5,6,7,8-Tetrahydromethanopterin <=> 5,10-Methylenetetrahydromethanopterin + Glycine + H2O (R09099, EC 2.1.2.1). Catalysed by glycine hydroxymethyltransferase: Clocel_1039, Clocel_1805.
Chitobiose <=> N-Acetyl-alpha-D-glucosamine 1-phosphate. Chitobiose + Orthophosphate <=> N-Acetyl-D-glucosamine + N-Acetyl-alpha-D-glucosamine 1-phosphate (R09942, EC 2.4.1.280). Catalysed by N,N'-diacetylchitobiose phosphorylase: Clocel_0391.
Uroporphyrinogen I <=> Coproporphyrinogen I. Uroporphyrinogen I <=> Coproporphyrinogen I + 4 CO2 (R04972, EC 4.1.1.37). Catalysed by uroporphyrinogen decarboxylase: Clocel_1246.
Hydroxyproline <=> L-1-Pyrroline-3-hydroxy-5-carboxylate. Hydroxyproline + NAD+ <=> L-1-Pyrroline-3-hydroxy-5-carboxylate + NADH + H+ (R03291, EC 1.5.1.2). Catalysed by pyrroline-5-carboxylate reductase: Clocel_2734.
Hydroxyproline <=> L-1-Pyrroline-3-hydroxy-5-carboxylate. Hydroxyproline + NADP+ <=> L-1-Pyrroline-3-hydroxy-5-carboxylate + NADPH + H+ (R03293, EC 1.5.1.2). Catalysed by pyrroline-5-carboxylate reductase: Clocel_2734.
alpha-D-Ribose 1-phosphate <=> D-Ribose 5-phosphate (R01057, EC 5.4.2.2, 5.4.2.7). Catalysed by phosphoglucomutase: Clocel_2120, Clocel_2806; phosphopentomutase: Clocel_4314.
UMP <=> UTP. UTP + H2O <=> UMP + Diphosphate (R00662, EC 3.6.1.-). Catalysed by nucleoside triphosphate pyrophosphatase: Clocel_2770.
UMP <=> Uridine. UMP + H2O <=> Uridine + Orthophosphate (R00963, EC 3.1.3.5). Catalysed by 5'-nucleotidase: Clocel_1636; 5'/3'-nucleotidase: Clocel_3445; 2',3'-cyclic-nucleotide 2'-phosphodiesterase / 3'-nucleotidase / 5'-nucleotidase: Clocel_2460.
UMP <=> Uracil. UMP + Diphosphate <=> Uracil + 5-Phospho-alpha-D-ribose 1-diphosphate (R00966, EC 2.4.2.9). Catalysed by uracil phosphoribosyltransferase: Clocel_3061; pyrimidine operon attenuation protein / uracil phosphoribosyltransferase: Clocel_1767.
UMP <=> Uridine. UTP + Uridine <=> UDP + UMP (R00967). Catalysed by uridine kinase: Clocel_0689, Clocel_1840.
UMP <=> Uridine. GTP + Uridine <=> GDP + UMP (R00968, EC 2.7.1.48). Catalysed by uridine kinase: Clocel_0689, Clocel_1840.
UMP <=> Uridine. ITP + Uridine <=> IDP + UMP (R00970). Catalysed by uridine kinase: Clocel_0689, Clocel_1840.
UMP <=> Uridine. dGTP + Uridine <=> dGDP + UMP (R01880). Catalysed by uridine kinase: Clocel_0689, Clocel_1840.
UMP <=> Uridine. dTTP + Uridine <=> dTDP + UMP (R02097). Catalysed by uridine kinase: Clocel_0689, Clocel_1840.
UMP <=> Uridine. dCTP + Uridine <=> dCDP + UMP (R02327). Catalysed by uridine kinase: Clocel_0689, Clocel_1840.
UMP <=> Uridine. dUTP + Uridine <=> dUDP + UMP (R02332). Catalysed by uridine kinase: Clocel_0689, Clocel_1840.
Thiamin diphosphate <=> Thiamin monophosphate. Thiamin diphosphate + H2O <=> Thiamin monophosphate + Orthophosphate (R00615, EC 3.6.1.15, 3.6.1.-). Catalysed by nucleoside-triphosphatase: Clocel_2170; ribosome biogenesis GTPase / thiamine phosphate phosphatase: Clocel_1879.
Thiamin diphosphate <=> Thiamin triphosphate. Thiamin diphosphate + ADP <=> Thiamin triphosphate + AMP (R11319, EC 2.7.4.3). Catalysed by adenylate kinase: Clocel_3712.
1-Phosphatidyl-D-myo-inositol <=> Inositol 1-phosphate. 1-Phosphatidyl-D-myo-inositol + H2O <=> Inositol 1-phosphate + 1,2-Diacyl-sn-glycerol (R03332, EC 4.6.1.13). Catalysed by 1-phosphatidylinositol phosphodiesterase: Clocel_2726.
Menaquinone <=> Menaquinol. Menaquinone + H+ + NADH <=> Menaquinol + NAD+ (R02964, EC 1.6.5.2). Catalysed by NAD(P)H dehydrogenase (quinone): Clocel_3353; NAD(P)H dehydrogenase (quinone): Clocel_3215.
meso-2,6-Diaminoheptanedioate <=> UDP-N-acetylmuramoyl-L-alanyl-gamma-D-glutamyl-meso-2,6-diaminopimelate. ATP + UDP-N-acetylmuramoyl-L-alanyl-D-glutamate + meso-2,6-Diaminoheptanedioate <=> ADP + Orthophosphate + UDP-N-acetylmuramoyl-L-alanyl-gamma-D-glutamyl-meso-2,6-diaminopimelate (R02788, EC 6.3.2.13). Catalysed by UDP-N-acetylmuramoyl-L-alanyl-D-glutamate--2,6-diaminopimelate ligase: Clocel_1751.
UDP-N-acetylmuramoyl-L-alanyl-gamma-D-glutamyl-meso-2,6-diaminopimelate <=> UDP-N-acetylmuramoyl-L-alanyl-D-glutamyl-6-carboxy-L-lysyl-D-alanyl-D-alanine. ATP + UDP-N-acetylmuramoyl-L-alanyl-gamma-D-glutamyl-meso-2,6-diaminopimelate + D-Alanyl-D-alanine <=> ADP + Orthophosphate + UDP-N-acetylmuramoyl-L-alanyl-D-glutamyl-6-carboxy-L-lysyl-D-alanyl-D-alanine (R04617, EC 6.3.2.10). Catalysed by UDP-N-acetylmuramoyl-tripeptide--D-alanyl-D-alanine ligase: Clocel_1752, Clocel_2551, Clocel_2553.
UDP-N-acetylmuramoyl-L-alanyl-D-glutamyl-6-carboxy-L-lysyl-D-alanyl-D-alanine <=> Undecaprenyl-diphospho-N-acetylmuramoyl-L-alanyl-D-glutamyl-meso-2,6-diaminopimeloyl-D-alanyl-D-alanine. UDP-N-acetylmuramoyl-L-alanyl-D-glutamyl-6-carboxy-L-lysyl-D-alanyl-D-alanine + di-trans,poly-cis-Undecaprenyl phosphate <=> UMP + Undecaprenyl-diphospho-N-acetylmuramoyl-L-alanyl-D-glutamyl-meso-2,6-diaminopimeloyl-D-alanyl-D-alanine (R05630, EC 2.7.8.13). Catalysed by phospho-N-acetylmuramoyl-pentapeptide-transferase: Clocel_0203, Clocel_1753.
Undecaprenyl-diphospho-N-acetylmuramoyl-L-alanyl-D-glutamyl-meso-2,6-diaminopimeloyl-D-alanyl-D-alanine <=> Undecaprenyl-diphospho-N-acetylmuramoyl-(N-acetylglucosamine)-L-alanyl-D-glutamyl-meso-2,6-diaminopimeloyl-D-alanyl-D-alanine. Undecaprenyl-diphospho-N-acetylmuramoyl-L-alanyl-D-glutamyl-meso-2,6-diaminopimeloyl-D-alanyl-D-alanine + UDP-N-acetyl-alpha-D-glucosamine <=> Undecaprenyl-diphospho-N-acetylmuramoyl-(N-acetylglucosamine)-L-alanyl-D-glutamyl-meso-2,6-diaminopimeloyl-D-alanyl-D-alanine + UDP (R05032, EC 2.4.1.227). Catalysed by UDP-N-acetylglucosamine--N-acetylmuramyl-(pentapeptide) pyrophosphoryl-undecaprenol N-acetylglucosamine transferase: Clocel_2369.
Sucrose <=> D-Glucose + D-Fructose. Sucrose + H2O <=> D-Fructose + D-Glucose (R00801, EC 3.2.1.20). Catalysed by alpha-glucosidase: Clocel_1073.
Cellobiose <=> D-Glucose. Cellobiose + H2O <=> 2 D-Glucose (R00306, EC 3.2.1.21). Catalysed by beta-glucosidase: Clocel_0031, Clocel_0035, Clocel_1045, Clocel_3009; beta-glucosidase: Clocel_1341.
Cellobiose <=> D-Glucose 1-phosphate. Cellobiose + Orthophosphate <=> D-Glucose 1-phosphate + D-Glucose (R00952, EC 2.4.1.20). Catalysed by cellobiose phosphorylase: Clocel_0032, Clocel_2715, Clocel_2717.
Cellulose <=> Cellodextrin. Cellulose + H2O <=> Cellulose + Cellodextrin (R11307, EC 3.2.1.4). Catalysed by endoglucanase: Clocel_0070, Clocel_0072, Clocel_0619, Clocel_0905, Clocel_0912, Clocel_0930, Clocel_0983, Clocel_1150, Clocel_1420, Clocel_1432, Clocel_1476, Clocel_1477, Clocel_1478, Clocel_1624, Clocel_2576, Clocel_2606, Clocel_2741, Clocel_2816, Clocel_2819, Clocel_2821, Clocel_2822, Clocel_3111, Clocel_3242, Clocel_3359, Clocel_3662.
Cellodextrin <=> Cellobiose. Cellodextrin + (n-2) H2O <=> (n-2) D-Glucose + Cellobiose (R02887, EC 3.2.1.21). Catalysed by beta-glucosidase: Clocel_0031, Clocel_0035, Clocel_1045, Clocel_3009; beta-glucosidase: Clocel_1341.
Cellodextrin <=> Cellobiose (R11308, EC 3.2.1.4). Catalysed by endoglucanase: Clocel_0070, Clocel_0072, Clocel_0619, Clocel_0905, Clocel_0912, Clocel_0930, Clocel_0983, Clocel_1150, Clocel_1420, Clocel_1432, Clocel_1476, Clocel_1477, Clocel_1478, Clocel_1624, Clocel_2576, Clocel_2606, Clocel_2741, Clocel_2816, Clocel_2819, Clocel_2821, Clocel_2822, Clocel_3111, Clocel_3242, Clocel_3359, Clocel_3662.
beta-D-Glucoside <=> D-Glucose. beta-D-Glucoside + H2O <=> D-Glucose + ROH (R03527, EC 3.2.1.21). Catalysed by beta-glucosidase: Clocel_0031, Clocel_0035, Clocel_1045, Clocel_3009; beta-glucosidase: Clocel_1341.
L-Xylulose <=> L-Xylulose 1-phosphate. ATP + L-Xylulose <=> ADP + L-Xylulose 1-phosphate (R01902, EC 2.7.1.5). Catalysed by rhamnulokinase: Clocel_1500.
L-Arabinose <=> L-Ribulose (R01761, EC 5.3.1.4). Catalysed by L-arabinose isomerase: Clocel_1254.
O-Succinyl-L-homoserine <=> 2-Oxobutanoate. O-Succinyl-L-homoserine + H2O <=> 2-Oxobutanoate + Succinate + Ammonia (R00999, EC 2.5.1.48). Catalysed by cystathionine gamma-synthase: Clocel_3476.
O-Succinyl-L-homoserine <=> L-Homocysteine. O-Succinyl-L-homoserine + Hydrogen sulfide <=> L-Homocysteine + Succinate (R01288, EC 2.5.1.48). Catalysed by cystathionine gamma-synthase: Clocel_3476.
Nicotinate D-ribonucleotide <=> Nicotinate. Nicotinate D-ribonucleotide + Diphosphate + ADP + Orthophosphate <=> Nicotinate + 5-Phospho-alpha-D-ribose 1-diphosphate + ATP + H2O + H+ (R01724, EC 6.3.4.21). Catalysed by nicotinate phosphoribosyltransferase: Clocel_1621.
Nicotinate <=> Nicotinamide. Nicotinamide + H2O <=> Nicotinate + Ammonia (R01268, EC 3.5.1.19). Catalysed by nicotinamidase/pyrazinamidase: Clocel_3483.
Nicotinate D-ribonucleotide <=> Deamino-NAD+. Deamino-NAD+ + H2O <=> AMP + Nicotinate D-ribonucleotide (R03004, EC 3.6.1.22). Catalysed by NAD+ diphosphatase: Clocel_0263.
Nicotinate D-ribonucleotide <=> Nicotinate D-ribonucleoside. Nicotinate D-ribonucleotide + H2O <=> Nicotinate D-ribonucleoside + Orthophosphate (R03346, EC 3.1.3.5). Catalysed by 5'-nucleotidase: Clocel_1636; 5'/3'-nucleotidase: Clocel_3445; 2',3'-cyclic-nucleotide 2'-phosphodiesterase / 3'-nucleotidase / 5'-nucleotidase: Clocel_2460.
Nicotinate D-ribonucleoside <=> Nicotinate. Nicotinate D-ribonucleoside + Orthophosphate <=> Nicotinate + alpha-D-Ribose 1-phosphate + H+ (R02295, EC 2.4.2.1). Catalysed by purine-nucleoside phosphorylase: Clocel_2041; purine-nucleoside phosphorylase: Clocel_0908.
NAD+ <=> NADP+. ATP + NAD+ <=> ADP + NADP+ (R00104, EC 2.7.1.23). Catalysed by NAD+ kinase: Clocel_1939.
NAD+ <=> Nicotinamide. NAD+ + Histone N6-acetyl-L-lysine + H2O <=> Nicotinamide + Histone-L-lysine + O-Acetyl-ADP-ribose + H+ (R10633, EC 2.3.1.286). Catalysed by NAD-dependent protein deacetylase/lipoamidase: Clocel_2732.
NAD+ <=> Nicotinamide. NAD+ + Protein N6-acetyl-L-lysine + H2O <=> Nicotinamide + Protein lysine + O-Acetyl-ADP-ribose + H+ (R10634, EC 2.3.1.286). Catalysed by NAD-dependent protein deacetylase/lipoamidase: Clocel_2732.
dGDP <=> dGTP. dGTP + Pyruvate <=> dGDP + Phosphoenolpyruvate (R01858, EC 2.7.1.40). Catalysed by pyruvate kinase: Clocel_0389.
dGDP <=> dGMP. ATP + dGMP <=> ADP + dGDP (R02090, EC 2.7.4.8). Catalysed by guanylate kinase: Clocel_1869.
dCDP <=> dCMP. ATP + dCMP <=> ADP + dCDP (R01665, EC 2.7.4.25). Catalysed by CMP/dCMP kinase: Clocel_2139.
1,4-beta-D-Mannan <=> D-Mannose. 1,4-beta-D-Mannan + (n-1) H2O <=> n D-Mannose (R01332, EC 3.2.1.78). Catalysed by mannan endo-1,4-beta-mannosidase: Clocel_1134, Clocel_1947, Clocel_2575, Clocel_2600, Clocel_2607, Clocel_4119, Clocel_4124; mannan endo-1,4-beta-mannosidase: Clocel_3099.
L-Alanine <=> D-Alanine (R00401, EC 5.1.1.1). Catalysed by alanine racemase: Clocel_1265.
Indole <=> L-Tryptophan. L-Serine + Indole <=> L-Tryptophan + H2O (R00674, EC 4.2.1.20). Catalysed by tryptophan synthase alpha chain: Clocel_2159; tryptophan synthase beta chain: Clocel_2160; tryptophan synthase beta chain: Clocel_2504.
Pyridoxal phosphate <=> Pyridoxamine phosphate. Pyridoxamine phosphate + H2O + Oxygen <=> Pyridoxal phosphate + Ammonia + Hydrogen peroxide (R00277, EC 1.4.3.5). Catalysed by pyridoxamine 5'-phosphate oxidase: Clocel_4056.
2-Dehydro-3-deoxy-D-gluconate <=> (4S)-4,6-Dihydroxy-2,5-dioxohexanoate. 2-Dehydro-3-deoxy-D-gluconate + NAD+ <=> (4S)-4,6-Dihydroxy-2,5-dioxohexanoate + NADH + H+ (R01542, EC 1.1.1.127). Catalysed by 2-dehydro-3-deoxy-D-gluconate 5-dehydrogenase: Clocel_2260.
O-Phospho-L-serine <=> L-Cysteine. O-Phospho-L-serine + Hydrogen sulfide <=> L-Cysteine + Orthophosphate (R07274, EC 2.5.1.47). Catalysed by cysteine synthase: Clocel_2476, Clocel_3475.
Tryptamine <=> Indole-3-acetaldehyde. Tryptamine + H2O + Oxygen <=> Indole-3-acetaldehyde + Ammonia + Hydrogen peroxide (R02173, EC 1.4.3.4). Catalysed by monoamine oxidase: Clocel_1194.
Thymine <=> Thymidine. Thymidine + Orthophosphate <=> Thymine + 2-Deoxy-D-ribose 1-phosphate (R01570, EC 2.4.2.2). Catalysed by pyrimidine-nucleoside phosphorylase: Clocel_2042; purine/pyrimidine-nucleoside phosphorylase: Clocel_3895.
Thymidine <=> dTMP. ATP + Thymidine <=> ADP + dTMP (R01567, EC 2.7.1.21). Catalysed by thymidine kinase: Clocel_3070.
dTTP <=> dTMP. dTTP + H2O <=> dTMP + Diphosphate (R11323, EC 3.6.1.-). Catalysed by nucleoside triphosphate pyrophosphatase: Clocel_2770.
Thymidine <=> dTMP. dTMP + H2O <=> Thymidine + Orthophosphate (R01569, EC 3.1.3.5). Catalysed by 5'-nucleotidase: Clocel_1636; 5'/3'-nucleotidase: Clocel_3445; 2',3'-cyclic-nucleotide 2'-phosphodiesterase / 3'-nucleotidase / 5'-nucleotidase: Clocel_2460.
7,8-Diaminononanoate <=> 8-Amino-7-(carboxyamino)nonanoate. 7,8-Diaminononanoate + CO2 <=> 8-Amino-7-(carboxyamino)nonanoate (R12933, EC 6.3.3.3). Catalysed by dethiobiotin synthetase: Clocel_0491.
Biotin <=> Biotinyl-5'-AMP. ATP + Biotin <=> Diphosphate + Biotinyl-5'-AMP (R01074, EC 6.3.4.15). Catalysed by BirA family transcriptional regulator, biotin operon repressor / biotin---[acetyl-CoA-carboxylase] ligase: Clocel_4146.
Biotinyl-5'-AMP <=> Holo-[carboxylase]. Biotinyl-5'-AMP + Apo-[carboxylase] <=> AMP + Holo-[carboxylase] (R05145, EC 6.3.4.15). Catalysed by BirA family transcriptional regulator, biotin operon repressor / biotin---[acetyl-CoA-carboxylase] ligase: Clocel_4146.
HCO3- <=> CO2. HCO3- + H+ <=> CO2 + H2O (R10092, EC 4.2.1.1). Catalysed by carbonic anhydrase: Clocel_0366, Clocel_0554.
Starch <=> Dextrin. Starch <=> Dextrin + Maltose (R02112, EC 3.2.1.1, 3.2.1.133). Catalysed by cyclomaltodextrinase / maltogenic alpha-amylase / neopullulanase: Clocel_4084; maltose alpha-D-glucosyltransferase / alpha-amylase: Clocel_4279.
Cyclomaltodextrin <=> Maltodextrin. Cyclomaltodextrin + H2O <=> Maltodextrin (R03122, EC 3.2.1.54). Catalysed by cyclomaltodextrinase / maltogenic alpha-amylase / neopullulanase: Clocel_4084.
Maltodextrin <=> Maltose. Maltodextrin + H2O <=> Maltose (R11262, EC 3.2.1.1, 3.2.1.133). Catalysed by cyclomaltodextrinase / maltogenic alpha-amylase / neopullulanase: Clocel_4084; maltose alpha-D-glucosyltransferase / alpha-amylase: Clocel_4279.
Maltose <=> D-Glucose. Maltose + H2O <=> 2 D-Glucose (R00028, EC 3.2.1.20). Catalysed by alpha-glucosidase: Clocel_1073.
Maltose <=> alpha,alpha-Trehalose (R01557, EC 5.4.99.16). Catalysed by maltose alpha-D-glucosyltransferase / alpha-amylase: Clocel_4279.
Maltose <=> D-Glucose. Amylose + n D-Glucose <=> n Maltose (R05196, EC 2.4.1.25). Catalysed by 4-alpha-glucanotransferase: Clocel_0516.
Tetrahydrobiopterin <=> 7,8-Dihydrobiopterin. Tetrahydrobiopterin + NADP+ <=> 7,8-Dihydrobiopterin + NADPH + H+ (R11765, EC 1.5.1.3). Catalysed by dihydrofolate reductase: Clocel_3888.
Naringenin <=> Naringenin 7-O-beta-D-glucoside. Naringenin 7-O-beta-D-glucoside + H2O <=> Naringenin + beta-D-Glucose (R13081, EC 3.2.1.21). Catalysed by beta-glucosidase: Clocel_0031, Clocel_0035, Clocel_1045, Clocel_3009; beta-glucosidase: Clocel_1341.
Tyramine <=> 4-Hydroxyphenylacetaldehyde. Tyramine + H2O + Oxygen <=> 4-Hydroxyphenylacetaldehyde + Ammonia + Hydrogen peroxide (R02382, EC 1.4.3.4). Catalysed by monoamine oxidase: Clocel_1194.
(S)-4-Hydroxymandelonitrile <=> Dhurrin. Dhurrin + H2O <=> (S)-4-Hydroxymandelonitrile + beta-D-Glucose (R10035, EC 3.2.1.21). Catalysed by beta-glucosidase: Clocel_0031, Clocel_0035, Clocel_1045, Clocel_3009; beta-glucosidase: Clocel_1341.
S-(Hydroxymethyl)glutathione <=> S-Formylglutathione. S-(Hydroxymethyl)glutathione + NAD+ <=> S-Formylglutathione + NADH + H+ (R06983, EC 1.1.1.284). Catalysed by S-(hydroxymethyl)glutathione dehydrogenase / alcohol dehydrogenase: Clocel_3267.
Dopamine <=> 3,4-Dihydroxyphenylacetaldehyde. Dopamine + H2O + Oxygen <=> 3,4-Dihydroxyphenylacetaldehyde + Ammonia + Hydrogen peroxide (R04300, EC 1.4.3.4). Catalysed by monoamine oxidase: Clocel_1194.
3-Methoxytyramine <=> 3-Methoxy-4-hydroxyphenylacetaldehyde. 3-Methoxytyramine + H2O + Oxygen <=> 3-Methoxy-4-hydroxyphenylacetaldehyde + Hydrogen peroxide + Ammonia (R04890, EC 1.4.3.4). Catalysed by monoamine oxidase: Clocel_1194.
Propanoate <=> Propanoyl phosphate. ATP + Propanoate <=> ADP + Propanoyl phosphate (R01353, EC 2.7.2.1). Catalysed by acetate kinase: Clocel_1892.
D-Tagatose 6-phosphate <=> D-Tagatose 1,6-bisphosphate. D-Tagatose 6-phosphate + ATP <=> D-Tagatose 1,6-bisphosphate + ADP (R03236, EC 2.7.1.11). Catalysed by 6-phosphofructokinase 1: Clocel_0388; ATP-dependent phosphofructokinase / diphosphate-dependent phosphofructokinase: Clocel_1603, Clocel_2901.
D-Tagatose 6-phosphate <=> D-Tagatose 1,6-bisphosphate. CTP + D-Tagatose 6-phosphate <=> CDP + D-Tagatose 1,6-bisphosphate (R03237, EC 2.7.1.11). Catalysed by 6-phosphofructokinase 1: Clocel_0388.
D-Tagatose 6-phosphate <=> D-Tagatose 1,6-bisphosphate. UTP + D-Tagatose 6-phosphate <=> UDP + D-Tagatose 1,6-bisphosphate (R03238, EC 2.7.1.11). Catalysed by 6-phosphofructokinase 1: Clocel_0388.
D-Tagatose 6-phosphate <=> D-Tagatose 1,6-bisphosphate. ITP + D-Tagatose 6-phosphate <=> IDP + D-Tagatose 1,6-bisphosphate (R03239, EC 2.7.1.11). Catalysed by 6-phosphofructokinase 1: Clocel_0388.
Glycerone <=> Glycerol. Glycerol + NAD+ <=> Glycerone + NADH + H+ (R01034, EC 1.1.1.6). Catalysed by glycerol dehydrogenase: Clocel_1990.
Putrescine <=> N-Acetylputrescine. Acetyl-CoA + Putrescine <=> CoA + N-Acetylputrescine (R01154, EC 2.3.1.57). Catalysed by diamine N-acetyltransferase: Clocel_2516.
L-Noradrenaline <=> 3,4-Dihydroxymandelaldehyde. L-Noradrenaline + H2O + Oxygen <=> 3,4-Dihydroxymandelaldehyde + Ammonia + Hydrogen peroxide (R02532, EC 1.4.3.4). Catalysed by monoamine oxidase: Clocel_1194.
3,4-Dihydroxymandelaldehyde <=> L-Adrenaline. L-Adrenaline + H2O + Oxygen <=> 3,4-Dihydroxymandelaldehyde + Methylamine + Hydrogen peroxide (R02919, EC 1.4.3.4). Catalysed by monoamine oxidase: Clocel_1194.
L-Metanephrine <=> 3-Methoxy-4-hydroxyphenylglycolaldehyde. L-Metanephrine + H2O + Oxygen <=> 3-Methoxy-4-hydroxyphenylglycolaldehyde + Hydrogen peroxide + Methylamine (R04894, EC 1.4.3.4). Catalysed by monoamine oxidase: Clocel_1194.
3,4-Dihydroxymandelaldehyde <=> 3,4-Dihydroxyphenylethyleneglycol. 3,4-Dihydroxyphenylethyleneglycol + NAD+ <=> 3,4-Dihydroxymandelaldehyde + NADH + H+ (R04880, EC 1.1.1.1). Catalysed by S-(hydroxymethyl)glutathione dehydrogenase / alcohol dehydrogenase: Clocel_3267; acetaldehyde dehydrogenase / alcohol dehydrogenase: Clocel_2402.
L-Normetanephrine <=> 3-Methoxy-4-hydroxyphenylglycolaldehyde. L-Normetanephrine + H2O + Oxygen <=> 3-Methoxy-4-hydroxyphenylglycolaldehyde + Ammonia + Hydrogen peroxide (R04893, EC 1.4.3.4). Catalysed by monoamine oxidase: Clocel_1194.
Creatinine <=> Creatine. Creatinine + H2O <=> Creatine (R01884, EC 3.5.2.10). Catalysed by creatinine amidohydrolase: Clocel_3827.
3'-Phosphoadenylyl sulfate <=> Adenylyl sulfate. 3'-Phosphoadenylyl sulfate + H2O <=> Adenylyl sulfate + Orthophosphate (R00508, EC 3.1.3.7). Catalysed by bifunctional oligoribonuclease and PAP phosphatase NrnA: Clocel_1790.
D-Galactose <=> D-Tagatose (R13545, EC 5.3.1.4). Catalysed by L-arabinose isomerase: Clocel_1254.
Arabinan <=> L-Arabinose. Arabinan + H2O <=> Arabinan + L-Arabinose (R01762, EC 3.2.1.55). Catalysed by alpha-L-arabinofuranosidase: Clocel_2020.
Lactose <=> alpha-D-Glucose + D-Galactose. Lactose + H2O <=> alpha-D-Glucose + D-Galactose (R01678, EC 3.2.1.23). Catalysed by beta-galactosidase: Clocel_4083.
Raffinose <=> Sucrose. Raffinose + H2O <=> D-Galactose + Sucrose (R01103, EC 3.2.1.22). Catalysed by alpha-galactosidase: Clocel_0560, Clocel_2511, Clocel_2800, Clocel_3640.
Melibiose <=> D-Glucose. Melibiose + H2O <=> D-Galactose + D-Glucose (R01101, EC 3.2.1.22). Catalysed by alpha-galactosidase: Clocel_0560, Clocel_2511, Clocel_2800, Clocel_3640.
D-Gal alpha 1->6D-Gal alpha 1->6D-Glucose <=> D-Galactose. D-Gal alpha 1->6D-Gal alpha 1->6D-Glucose + H2O <=> D-Galactose + Melibiose (R05549, EC 3.2.1.22). Catalysed by alpha-galactosidase: Clocel_0560, Clocel_2511, Clocel_2800, Clocel_3640.
Raffinose <=> Stachyose. Stachyose + H2O <=> Raffinose + D-Galactose (R03634, EC 3.2.1.22). Catalysed by alpha-galactosidase: Clocel_0560, Clocel_2511, Clocel_2800, Clocel_3640.
sn-Glycerol 3-phosphate <=> Glycerone phosphate. sn-Glycerol 3-phosphate + NAD+ <=> Glycerone phosphate + NADH + H+ (R00842, EC 1.1.1.94). Catalysed by glycerol-3-phosphate dehydrogenase (NAD(P)+): Clocel_3207.
sn-Glycerol 3-phosphate <=> Glycerone phosphate. sn-Glycerol 3-phosphate + NADP+ <=> Glycerone phosphate + NADPH + H+ (R00844, EC 1.1.1.94). Catalysed by glycerol-3-phosphate dehydrogenase (NAD(P)+): Clocel_3207.
sn-Glycerol 3-phosphate <=> Glycerol. ATP + Glycerol <=> ADP + sn-Glycerol 3-phosphate (R00847, EC 2.7.1.30). Catalysed by glycerol kinase: Clocel_2704.
1,2-Diacyl-sn-glycerol <=> Phosphatidate. ATP + 1,2-Diacyl-sn-glycerol <=> ADP + Phosphatidate (R02240, EC 2.7.1.107). Catalysed by diacylglycerol kinase (ATP): Clocel_1448.
1,2-Diacyl-sn-glycerol <=> 3-D-Glucosyl-1,2-diacylglycerol. UDP-glucose + 1,2-Diacyl-sn-glycerol <=> UDP + 3-D-Glucosyl-1,2-diacylglycerol (R02689, EC 2.4.1.315). Catalysed by processive 1,2-diacylglycerol beta-glucosyltransferase: Clocel_3086.
3-D-Glucosyl-1,2-diacylglycerol <=> Diglucosyldiacylglycerol. 3-D-Glucosyl-1,2-diacylglycerol + UDP-glucose <=> Diglucosyldiacylglycerol + UDP (R04377, EC 2.4.1.315). Catalysed by processive 1,2-diacylglycerol beta-glucosyltransferase: Clocel_3086.
